Pentose and glucuronate interconversions in Enterococcus faecium E4389
Subsystem of AGORA2 Enterococcus faecium E4389, a genome-scale metabolic model of Enterococcus faecium E4389, version 2.01. It holds 12 reactions and 15 genes.

reaction | equation | compartment | EC | gene rule | PMID
L-arabinitol:NADP oxidoreductase | L-arabinitol + NADP+ ⇌ L-arabinose + H+ + NADPH | cytosol | 1.1.1.21 | OM9_RS03800 | -
L-arabinose isomerase | L-arabinose ⇌ L-Ribulose | cytosol | 5.3.1.4 | OM9_RS13125 | -
glucuronate isomerase (D-glucuronate) | D-glucuronate ⇌ D-Fructuronate | cytosol | 5.3.1.12 | OM9_RS16610 | -
Mannonate oxidoreductase | D-Mannonate + NAD+ ⇌ D-Fructuronate + H+ + NADH | cytosol | 1.1.1.57 | OM9_RS05815 | -
glucuronate isomerase (D-galacturonate) | D-Galacturonate ⇌ D-Tagaturonate | cytosol | 5.3.1.12 | OM9_RS16610 | -
tagaturonate reductase | D-Altronate + NAD+ ⇌ H+ + NADH + D-Tagaturonate | cytosol | 1.1.1.58 | OM9_RS16600 | -
D-mannonate hydrolyase | D-Mannonate → 2-Dehydro-3-deoxy-D-gluconate + H2O | cytosol | 4.2.1.8 | OM9_RS05810 or OM9_RS06045 | -
2-dehydro-3-deoxygluconokinase | 2-Dehydro-3-deoxy-D-gluconate + ATP → 2-Dehydro-3-deoxy-D-gluconate 6-phosphate + ADP + H+ | cytosol | 2.7.1.178, 2.7.1.45 | OM9_RS13735 or OM9_RS11195 | -
L-ribulose-5-phosphate 3-epimerase | L-Ribulose 5-phosphate ⇌ L-Xylulose 5-phosphate | cytosol | 5.1.3.22, 5.-.-.- | 1138934.3.2296_38.peg or 1138934.3.2741_38.peg | -
L-ribulose-phosphate 4-epimerase | L-Ribulose 5-phosphate ⇌ D-xylulose 5-phosphate(2-) | cytosol | 5.1.3.4 | OM9_RS13120 or OM9_RS03570 | -
Rhamnulokinase | ATP + L-xylulose ⇌ ADP + H+ + L-Xylulose 1-phosphate | cytosol | 2.7.1.5 | OM9_RS11230 | -
xylose isomerase | aldehydo-D-xylose ⇌ D-xylulose | cytosol | 5.3.1.5 | OM9_RS17245 | -

Genes: OM9_RS03800, OM9_RS13125, OM9_RS13735, OM9_RS11195, OM9_RS16610, OM9_RS05815, OM9_RS05810, OM9_RS06045, 1138934.3.2296_38.peg, 1138934.3.2741_38.peg, OM9_RS13120, OM9_RS03570, OM9_RS11230, OM9_RS16600, OM9_RS17245